Amino sugar and nucleotide sugar metabolism in [Ruminococcaceae] bacterium D16 / Clostridiales bacterium Choco116 (metagenomic species pangenome msp_0385)
Subsystem of Gut microbiome atlas model msp_0385, a genome-scale metabolic model of [Ruminococcaceae] bacterium D16 / Clostridiales bacterium Choco116 (metagenomic species pangenome msp_0385). It holds 19 reactions.
The model file names no subsystems; reactions are grouped by the subsystem or pathway that their identifiers have in BiGG, VMH, KEGG or MetaCyc, so a group may be only a fragment of its pathway.

1. Hexosaminidase, EC 3.2.1.52
   H2O + Chitobiose → 2 N-Acetyl-D-glucosamine  (cytosol)

2. ATP:N-acetyl-D-glucosamine 6-phosphotransferase, EC 2.7.1.59
   ATP + N-Acetyl-D-glucosamine → ADP + N-Acetyl-D-glucosamine 6-phosphate  (cytosol)

3. N-Acetyl-D-glucosamine-6-phosphate amidohydrolase, EC 3.5.1.25
   H2O + N-Acetyl-D-glucosamine 6-phosphate → Acetate + D-Glucosamine phosphate  (cytosol)

4. D-Glucosamine-6-phosphate ketol-isomerase(deaminating), EC 3.5.99.6
   H2O + D-Glucosamine phosphate ⇌ NH3 + D-fructose-6-phosphate  (cytosol)

5. D-Glucosamine 1-phosphate 1,6-phosphomutase, EC 5.4.2.10, 5.4.2.2
   D-Glucosamine1-phosphate ⇌ D-Glucosamine phosphate  (cytosol)

6. N-Acyl-D-glucosamine 2-epimerase, EC 5.1.3.8
   N-Acetyl-D-glucosamine ⇌ N-Acetyl-D-mannosamine  (cytosol)

7. N-Acetylneuraminate pyruvate-lyase, EC 4.1.3.3
   Neu5Ac ⇌ Pyruvate + N-Acetyl-D-mannosamine  (cytosol)

8. Protein-N(pai)-phosphohistidine:sugar N(pai)-phosphotransferase, EC 2.7.1.69
   H+ + N-Acetyl-D-glucosamine + Protein N-pros-phosphohistidine → N-Acetyl-D-glucosamine 6-phosphate + Protein histidine  (cytosol)

9. ATP:D-glucosamine phosphotransferase, EC 2.7.1.1, 2.7.1.8
   ATP + GLUM → ADP + D-Glucosamine phosphate  (cytosol)

10. UDP-2-acetamido-4-amino-2,4,6-trideoxyglucose:2-oxoglutarate, EC 2.6.1.34
   2-Oxoglutarate + UDP-2-acetamido-4-amino-2,4,6-trideoxyglucose → L-Glutamate + UDP-2-acetamido-4-dehydro-2,6-dideoxyglucose  (cytosol)

11. Acetyl-CoA:D-glucosamine-1-phosphate N-acetyltransferase, EC 2.3.1.157, 2.3.1.4
   Acetyl-CoA + D-Glucosamine1-phosphate → CoA + H+ + N-Acetyl-D-glucosamine1-phosphate  (cytosol)

12. UTP:N-acetyl-alpha-D-glucosamine-1-phosphate uridylyltransferase, EC 2.7.7.23
   UTP + N-Acetyl-D-glucosamine1-phosphate ⇌ PPi + UDP-N-acetylglucosamine  (cytosol)

13. UDP-N-acetyl-D-glucosamine 2-epimerase, EC 5.1.3.14
   UDP-N-acetylglucosamine ⇌ UDP-N-acetyl-D-mannosamine  (cytosol)

14. rxn01953, EC 3.1.4.-, 5.1.3.14
   H2O + UDP-N-acetyl-D-mannosamine → UDP + N-Acetyl-D-mannosamine  (cytosol)

15. Phosphoenolpyruvate:UDP-N-acetyl-D-glucosamine, EC 2.5.1.7
   UDP-N-acetylglucosamine + Phosphoenolpyruvate ⇌ Phosphate + H+ + UDP-N-acetylglucosamine enolpyruvate  (cytosol)

16. UDP-N-acetylmuramate:NADP+ oxidoreductase, EC 1.1.1.158
   NADH + H+ + UDP-N-acetylglucosamine enolpyruvate → NAD + UDP-MurNAc  (cytosol)

17. UDP-N-acetylmuramate:NADP+ oxidoreductase, EC 1.1.1.158
   NADPH + H+ + UDP-N-acetylglucosamine enolpyruvate → NADP + UDP-MurNAc  (cytosol)

18. rxn07476, EC 2.7.8.-
   Undecaprenylphosphate + UDP-L-Ara4FN ⇌ UDP + Undecaprenyl phosphate alpha-L-Ara4FN  (cytosol)

19. N-acetylmuramate 6-phosphate hydrolase, EC 4.2.1.126
   H2O + MurNAc 6-phosphate → D-Lactate + N-Acetyl-D-glucosamine 6-phosphate  (cytosol)